SRR9220622.asm1 (Gibbons-Lab/2021_microbiome_course_data): genome-scale metabolic model of an organism or community that the file does not name
File SRR9220622.asm1.xml.gz in the GitHub repository Gibbons-Lab/2021_microbiome_course_data.
Description: This model was built with CarveMe version 1.5.1

The model has 3949 reactions, 2172 metabolites and 1625 genes. Metabolites by compartment: cytosol 1257, periplasm 467, extracellular space 448.
The model file names no subsystems; reactions are grouped by the subsystem or pathway that their identifiers have in BiGG, VMH, KEGG or MetaCyc, so a group may be only a fragment of its pathway.

Subsystems (reactions, genes):
- Exchange and demand reactions: 444, 0
- Transport, Inner Membrane: 406, 340
- Transport, Outer Membrane Porin: 282, 14
- Transport: 223, 258
- Alternate Carbon Metabolism: 210, 248
- Glycerophospholipid metabolism: 161, 29
- Cofactor and Prosthetic Group Biosynthesis: 161, 185
- Nucleotide Salvage Pathway: 150, 126
- Fatty Acid Metabolism: 141, 17
- Inorganic Ion Transport and Metabolism: 106, 115
- Transport, Outer Membrane: 87, 27
- PHAs Metabolism: 73, 3
- Transport, extracellular: 66, 80
- Arginine and proline metabolism: 60, 58
- Oxidative Phosphorylation: 60, 120
- Membrane Lipid Metabolism: 57, 22
- Reactions with no subsystem: 56, 50
- Cell Envelope Biosynthesis: 53, 39
- Nucleotide Metabolism: 47, 19
- Amino Acid Metabolism: 44, 20
- Murein Recycling: 38, 46
- Glycolysis / Gluconeogenesis: 32, 62
- Methionine Metabolism: 32, 30
- Purine and Pyrimidine Biosynthesis: 31, 35
- Nitrogen metabolism: 26, 35
- Transport, ABC system: 24, 29
- Tyrosine, Tryptophan, and Phenylalanine Metabolism: 24, 36
- Valine, leucine, and isoleucine metabolism: 23, 31
- Cofactor and Prosthetic Group Metabolism: 22, 28
- Cysteine Metabolism: 20, 39
- Pyruvate metabolism: 20, 47
- Alternate Carbon and Nitrogen source, Amines and Polyamines Metabolism: 20, 13
- Histidine metabolism: 19, 18
- Citric Acid Cycle: 19, 41
- Amino acids and related molecules: 18, 18
- Transport, solvent extrusion: 18, 10
- Threonine and Lysine Metabolism: 18, 31
- Lysine metabolism: 17, 14
- Glycine and Serine Metabolism: 17, 29
- Folate Metabolism: 17, 22
- Carbohydrates and related molecules: 17, 15
- Murein Biosynthesis: 16, 20
- Pentose phosphate pathway: 15, 27
- Alternate Carbon and Nitrogen source, Dipeptide Metabolism: 14, 2
- Starch and sucrose metabolism: 14, 15
- Butanoate metabolism: 14, 23
- ATP-driven transport: 13, 17
- Valine, leucine and isoleucine degradation: 12, 16
- Energy Production and Conversion: 11, 9
- Purine metabolism: 11, 10
- Xenobiotic tolerance: 11, 6
- Aromatic Compounds Degradation, Toluene Pathway: 10, 1
- Carbohydrate Metabolism: 10, 8
- Alanine and Aspartate Metabolism: 10, 20
- Pyrimidine metabolism: 10, 8
- Alternate Carbon and Nitrogen source, D Amino acids Metabolism: 9, 2
- 4 hydroxyphenylacetate catabolism: 9, 6
- Glutamate metabolism: 9, 21
- Fructose and mannose metabolism: 8, 15
- Methylglyoxal Metabolism: 8, 18
- Lipid Metabolism: 8, 7
- Phenylalanine, tyrosine and tryptophan biosynthesis: 8, 8
- Glycine, serine and threonine metabolism: 8, 14
- Aromatic Compound degradation: 8, 7
- Phosphate and sulfur: 8, 3
- Anaplerotic Reactions: 8, 11
- Metabolite Repair: 8, 2
- Central Metabolism: 7, 12
- Lysine biosynthesis: 7, 5
- Lipids: 7, 11
- Fatty Acid Degradation: 7, 10
- Vitamins and Cofactor Biosynthesis: 7, 6
- Nucleotides: 7, 7
- Secondary transporters: 7, 10
- Energy Metabolism: 7, 15
- Fatty acid activation: 7, 7
- Iron uptake and metabolism: 7, 9
- Glyoxylate Metabolism: 6, 11
- Heavy Metal Tolerance: 6, 3
- Terpenoid backbone biosynthesis: 6, 4
- NAD Metabolism: 6, 7
- Polyprenyl Metabolism: 6, 4
- Nucleotides and nucleic acids: 5, 5
- Propanoate metabolism: 5, 4
- Redox Metabolism: 5, 9
- PEP-dependent transporter: 5, 15
- Membrane bioenergetics: 5, 16
- Glyoxylate and dicarboxylate metabolism: 5, 12
- Folate biosynthesis: 5, 6
- Glycolysis: 4, 3
- Aromatic Acid Breakdown: 4, 7
- Selenoamino acid metabolism: 4, 6
- TCA cycle: 4, 8
- Sulfur metabolism: 4, 5
- Galactose metabolism: 4, 3
- Pyrimidine catabolism: 4, 3
- Fatty acid synthesis: 4, 7
- Xylan Metabolism: 4, 1
- penicillin breakdown: 3, 4
- Riboflavin metabolism: 3, 7
- Phosphonate and phosphinate metabolism: 3, 1
- Purine metabolism (De novo): 3, 4
- Glycerolipid metabolism: 3, 11
- Vitamin B12 and protoheme metabolism: 3, 2
- Nicotinate and nicotinamide metabolism: 3, 2
- Cell Envelope Biosynthesis, Cellulose Metabolism: 3, 5
- Lysine degradation: 3, 4
- One carbon pool by folate: 3, 5
- Oxidoreduction of electron transfer metabolites: 3, 5
- Alternate Carbon source: 3, 5
- Glutathione metabolism: 3, 4
- Respiratory chain: 3, 11
- Inorganic polyphosphates metabolism: 3, 2
- Channel-type facilitator: 3, 10
- Cell Wall/Membrane/Envelope Metabolism: 3, 3
- Alternate Carbon: 2, 2
- Pantothenate and CoA biosynthesis: 2, 2
- Ubiquinone and other terpenoid-quinone biosynthesis: 2, 2
- Thiamine metabolism: 2, 2
- Coenzymes and prosthetic groups: 2, 2
- Stickland Reaction: 2, 2
- beta-Alanine metabolism: 2, 2
- Alternate Carbon and Nitrogen source, Ectoine Metabolism: 2, 2
- ROS Detoxification: 2, 4
- Glycerolipid Synthesis: 2, 2
- Other Amino Acid Metabolism: 2, 3
- Sulfite metabolism: 2, 4
- Putative Transporters: 2, 2
- Glucan Metabolism: 2, 1
- Tyrosine metabolism: 2, 2
- Transport of unknown mechanism: 2, 1
- Mannitol Metabolism: 2, 1
- Nitrite metabolism: 2, 2
- Biomass and maintenance functions: 2, 2
- Tryptophan metabolism: 2, 5
- Gluconeogenesis: 2, 4
- Phenylalanine metabolism: 2, 1
- Vitamin B6 metabolism: 2, 3
- Aminosugar metabolism: 2, 4
- Alanine, aspartate and glutamate metabolism: 1, 1
- Aromatic Compounds Degradation, B Ketoadipate pathway: 1, 2
- Benzoate degradation: 1, 2
- Urea cycle and metabolism of amino groups: 1, 2
- PHB byosynthesis: 1, 1
- Aminosugars metabolism: 1, 1
- Amino acid metabolism: Valine, Leucine and Isoleucine biosynthesis: 1, 3
- Alternate Carbon, Butanediol Metabolism: 1, 2
- Vitamins & Cofactor Biosynthesis: 1, 0
- IMP Biosynthesis: 1, 2
- Ubiquinone Biosynthesis: 1, 1
- Cofactor and Prosthetic Group Biosynthesis, Pantothenate and CoA Biosynthesis: 1, 1
- Urea cycle/amino group metabolism: 1, 1
- ARG transport: 1, 1
- Alternate Carbon and Nitrogen source, Nucleotide Metabolism: 1, 0
- Carbon metabolism: 1, 2
- UTP/CTP de novo Synthesis: 1, 1
- Alternate Carbon, Ascorbate and Aldarate Metabolism: 1, 1
- Methionine Salvage: 1, 0
- Methane metabolism: 1, 12
- Photosynthesis: 1, 2
- Cholesterol metabolism: 1, 3
- Calvin cycle/Pentose phosphate pathway: 1, 1
- Hydrogen production: 1, 2
- Phenylacetyl-CoA pathway: 1, 1
- Teichoic acid biosynthesis: 1, 1
- Citrate cycle (TCA cycle): 1, 1
- Fatty acid elongation: 1, 8
- Laminarine Metabolism: 1, 1
- Cofactor and Prosthetic Group Biosynthesis, Terpenoid backbone biosynthesis: 1, 1
- Inositol phosphate metabolism: 1, 1
- 1 2 Propanediol Catabolism: 1, 2
- Inositol Metabolism: 1, 1
- Cofactor biosynthesis: Folate biosynthesis: 1, 1
- Other: 1, 0
- NO3 transport: 1, 2
- Porphyrin and chlorophyll metabolism: 1, 1
- Aromatic Compounds Degradation, Phenylacetyl CoA Catabolom: 1, 0
- Pyruvate metabolism/TCA Reactions: 1, 1
- Glyoxylate Biosynthesis: 1, 0
- Aromatic Compounds Degradation, Homogentisate pathway: 1, 0
- Phosphonate and phosphate metabolism: 1, 2
- CoA Biosynthesis: 1, 1
- Translation: 1, 2
- Raffinose Metabolism: 1, 1
- siderophore biosynthesis: 1, 1
- superoxide radicals degradation: 1, 1
- FUM transport: 1, 1
- Sulfur Cysteine and methionine metabolism: 1, 1
- UREA CYCLE: 1, 1

Biomass reaction Biomass reaction: 0.000223 10-Formyltetrahydrofolate + 0.513689 L-Alanine + 0.000223 S-Adenosyl-L-methionine + 0.295792 L-Arginine + 0.241055 L-Asparagine + 0.241055 L-Aspartate + 54.1248 ATP + 0.005205 Calcium + 0.005205 Chloride + 0.000576 Coenzyme A + 0.0001 Co2+ + 0.133508 CTP + 0.000709 Copper + 0.09158 L-Cysteine + 0.026166 DATP + 0.027017 DCTP + 0.027017 DGTP + 0.026166 DTTP + 0.000223 Flavin adenine dinucleotide oxidized + 0.006715 Fe2+ + 0.007808 Iron (Fe3+) + 0.26316 L-Glutamine + 0.26316 L-Glutamate + 0.612638 Glycine + 0.215096 GTP + 48.6015 H2O + 0.094738 L-Histidine + 0.290529 L-Isoleucine + 0.195193 Potassium + 0.450531 L-Leucine + 0.343161 L-Lysine + 0.153686 L-Methionine + 0.008675 Magnesium + 0.000223 5,10-Methylenetetrahydrofolate + 0.000691 Manganese + 0.0001 Menaquinol 8 + 0.001831 Nicotinamide adenine dinucleotide + 0.000447 Nicotinamide adenine dinucleotide phosphate + 0.185265 L-Phenylalanine + 0.221055 L-Proline + 0.000223 Pyridoxal 5'-phosphate + 0.000223 Riboflavin C17H20N4O6 + 0.215792 L-Serine + 0.004338 Sulfate + 0.000223 5,6,7,8-Tetrahydrofolate + 0.000223 Thiamine diphosphate + 0.253687 L-Threonine + 0.056843 L-Tryptophan + 0.137896 L-Tyrosine + 0.1 Undecaprenyl-diphospho-N-acetylmuramoyl-(N-acetylglucosamine)-L-ala-D-glu-meso-2,6-diaminopimeloyl-D-ala-D-ala + 0.144104 UTP + 0.423162 L-Valine + 0.000341 Zinc => 53.95 ADP + 53.95 H+ + 53.9457 Phosphate + 0.773903 Diphosphate